bin.6.strict (franciscozorrilla/metaGEM): Amino Acid Metabolism
Organism: an organism or community that the file does not name
3 reactions.
The model file names no subsystems; reactions are grouped by the subsystem or pathway that their identifiers have in BiGG, VMH, KEGG or MetaCyc, so a group may be only a fragment of its pathway.

- LL-2,6-Diaminoheptanedioate + 2-Oxoglutarate → L-Glutamate + H+ + H2O + 2,3,4,5-Tetrahydrodipicolinate in the cytosol. LL-diaminopimelate aminotransferase (EC 2.6.1.83), no gene assigned.
- ATP + CoA + Indole 3 acetate → AMP + Diphosphate + S-2-(indol-3-yl)acetyl-CoA in the cytosol. Phenylacetate-CoA ligase (indoleacetate), no gene assigned.
- Glyceraldehyde 3-phosphate + L-Glutamine + Alpha-D-Ribose 5-phosphate → L-Glutamate + H+ + 3 H2O + Phosphate + Pyridoxal 5'-phosphate in the cytosol. Pyridoxal-5-phosphate synthase, no gene assigned.